One subsystem of AGORA2 Escherichia coli EC4100B, a genome-scale metabolic model of Escherichia coli EC4100B, version 2.01: 31 reactions and 45 genes.

1. 5-dehydro-D-gluconate reductase, EC 1.1.1.69
   5-Dehydro-D-gluconate + H+ + NADPH <=> D-gluconate + NADP+  (cytosol)
   Genes: ECOL_RS13110 or WP_000998695.1

2. Gluconate dehydratase, EC 4.2.1.39
   D-gluconate => 2-Dehydro-3-deoxy-D-gluconate + H2O  (cytosol)
   Genes: WP_001273741.1

3. gluconokinase, EC 2.7.1.12
   ATP + D-gluconate => 6-Phospho-D-gluconate + ADP + H+  (cytosol)
   Genes: (ECOL_RS08525 or ECOL_RS13120 or WP_000108330.1) or (WP_000108330.1 or ECOL_RS13120 or ECOL_RS08525)

4. 6-phosphogluconate dehydratase, EC 4.2.1.12
   6-Phospho-D-gluconate => 2-Dehydro-3-deoxy-D-gluconate 6-phosphate + H2O  (cytosol)
   Genes: 945434.3.5058_2.peg

5. 2-dehydro-3-deoxy-phosphogluconate aldolase, EC 4.1.2.14
   2-Dehydro-3-deoxy-D-gluconate 6-phosphate => Glyceraldehyde 3-phosphate + Pyruvate  (cytosol)

6. 2-Deoxy-D-ribose-5-phosphate acetaldehyde-lyase, EC 4.1.2.4
   2-deoxy-D-ribose 5-phosphate(2-) <=> Acetaldehyde + Glyceraldehyde 3-phosphate  (cytosol)
   Genes: ECOL_RS13580

7. Transaldolase, EC 2.2.1.2
   Glyceraldehyde 3-phosphate + Sedoheptulose 7-phosphate <=> D-Erythrose 4-phosphate + D-Fructose 6-phosphate  (cytosol)
   Genes: 945434.3.2059_41.peg or 945434.3.2882_41.peg

8. Sedoheptulose 1,7-bisphosphate D-glyceraldehyde-3-phosphate-lyase, EC 4.1.2.13
   Sedoheptulose 1,7-bisphosphate <=> Dihydroxyacetone phosphate + D-Erythrose 4-phosphate  (cytosol)
   Genes: ECOL_RS21650 or ECOL_RS06780 or WP_000440775.1

9. Transketolase, EC 2.2.1.1
   D-Erythrose 4-phosphate + D-xylulose 5-phosphate(2-) <=> D-Fructose 6-phosphate + Glyceraldehyde 3-phosphate  (cytosol)
   Genes: 945434.3.277_42.peg or 945434.3.2883_42.peg

10. D-xylulose-5-phosphate:thiamin diphosphate glycolaldehydetransferase
   H+ + Thiamine diphosphate + D-xylulose 5-phosphate(2-) <=> alpha,beta-Dihydroxyethyl-ThDP + Glyceraldehyde 3-phosphate  (cytosol)
   Genes: WP_000006806.1

11. Transketolase, EC 2.2.1.1
   alpha-D-Ribose 5-phosphate + D-xylulose 5-phosphate(2-) <=> Glyceraldehyde 3-phosphate + Sedoheptulose 7-phosphate  (cytosol)
   Genes: 945434.3.277_42.peg or 945434.3.2883_42.peg

12. ATPSedoheptulose 7-phosphate 1-phosphotransferase, EC 2.7.1.11
   ATP + Sedoheptulose 7-phosphate => ADP + H+ + Sedoheptulose 1,7-bisphosphate  (cytosol)
   Genes: ECOL_RS05665

13. Phosphogluconate Dehydrogenase, EC 1.1.1.351, 1.1.1.44
   6-Phospho-D-gluconate + NADP+ => CO2 + NADPH + D-ribulose 5-phosphate(2-)  (cytosol)
   Genes: 945434.3.4186_18.peg

14. Ribulose 5-Phosphate 3-Epimerase, EC 5.1.3.1
   D-ribulose 5-phosphate(2-) <=> D-xylulose 5-phosphate(2-)  (cytosol)
   Genes: (ECOL_RS08780 or WP_000816280.1) or (WP_001100784.1 or ECOL_RS04200)

15. Ribose-5-Phosphate Isomerase, EC 5.3.1.6
   alpha-D-Ribose 5-phosphate <=> D-ribulose 5-phosphate(2-)  (cytosol)
   Genes: 945434.3.2376_40.peg

16. Deoxyribokinase, EC 2.7.1.15
   ATP + 2-deoxy-D-ribose => 2-deoxy-D-ribose 5-phosphate(2-) + ADP + H+  (cytosol)
   Genes: WP_000160872.1 or WP_001300603.1 or ECOL_RS17235

17. 2-Deoxy-D-Ribose 1-Phosphate 1, 5-Phosphomutase Ec:5.4.2.7
   2-Deoxy-D-ribose 1-phosphate <=> 2-deoxy-D-ribose 5-phosphate(2-)  (cytosol)
   Genes: (ECOL_RS13590 or WP_000816471.1) or ECOL_RS12545

18. glucose 6-phosphate dehydrogenase
   D-Glucose 6-phosphate + NADP+ => 6-phospho-D-glucono-1,5-lactone + H+ + NADPH  (cytosol)
   Genes: WP_000301727.1 or ECOL_RS00360

19. 6-Phosphogluconolactonase, EC 3.1.1.31
   6-phospho-D-glucono-1,5-lactone + H2O => 6-Phospho-D-gluconate + H+  (cytosol)
   Genes: 945434.3.4498_32.peg

20. Glucose dehydrogenase (ubiquinone-8 as acceptor), periplasmatic
   D-glucose [periplasm] + H2O [periplasm] + Ubiquinone-8 [cytosol] => D-gluconate [periplasm] + H+ [periplasm] + Ubiquinol-8 [cytosol]

21. beta-D-Glucose:quinone 1-oxoreductase (menaquinone)
   beta D-glucose + Menaquinone 8 <=> Gluconolactone + Menaquinol 8  (cytosol)
   Genes: 945434.3.1942_17.peg

22. beta-D-Glucose:quinone 1-oxoreductase (ubiquinone), irreversible
   beta D-glucose + Ubiquinone-8 => Gluconolactone + Ubiquinol-8  (cytosol)
   Genes: 945434.3.1942_17.peg

23. ATP:Sedoheptulose 1-Phosphotransferase, EC 2.7.1.3
   Sedoheptulose + ATP <=> Sedoheptulose 1-phosphate + ADP + H+  (cytosol)
   Genes: ECOL_RS09195

24. L-idonate 5-dehydrogenase, EC 1.1.1.264
   5-Dehydro-D-gluconate + H+ + NADH <=> L-Idonate + NAD+  (cytosol)
   Genes: (ECOL_RS13115 or WP_001197416.1) or (ECOL_RS13115 or WP_001197416.1)

25. L-indonate 5-dehydrogenase (NADP), EC 1.1.1.264
   5-Dehydro-D-gluconate + H+ + NADPH => L-Idonate + NADP+  (cytosol)
   Genes: (ECOL_RS13115 or WP_001197416.1) or (WP_001197416.1 or ECOL_RS13115)

26. Phosphopentomutase, EC 5.4.2.-, 5.4.2.2, 5.4.2.7
   alpha-D-Ribose 1-phosphate <=> alpha-D-Ribose 5-phosphate  (cytosol)
   Genes: (ECOL_RS13590 or WP_000816471.1) or (WP_000775787.1 or ECOL_RS07335) or ECOL_RS12545

27. Phosphoribosylpyrophosphate Synthetase, EC 2.7.6.1
   ATP + alpha-D-Ribose 5-phosphate <=> AMP + H+ + 5-Phospho-alpha-D-ribose 1-diphosphate  (cytosol)
   Genes: WP_001298109.1 or ECOL_RS07865

28. Ribokinase, EC 2.7.1.15
   ATP + D-ribose => ADP + H+ + alpha-D-Ribose 5-phosphate  (cytosol)
   Genes: WP_000160872.1 or WP_001300603.1 or ECOL_RS17235

29. D-Ribulokinase, EC 2.7.1.47
   ATP + D-ribulose => ADP + H+ + D-ribulose 5-phosphate(2-)  (cytosol)
   Genes: (WP_000951778.1 or ECOL_RS13960) or (WP_001195606.1 or ECOL_RS06745)

30. L-ribulokinase (L-ribulose), EC 2.7.1.16
   ATP + L-Ribulose => ADP + H+ + L-Ribulose 5-phosphate  (cytosol)
   Genes: ECOL_RS13960 or WP_000951778.1

31. Xylulokinase, EC 2.7.1.17
   ATP + D-xylulose => ADP + H+ + D-xylulose 5-phosphate(2-)  (cytosol)
   Genes: ECOL_RS16320

Subsystem: Pentose phosphate pathway